Pathway: Fatty acid degradation - Aeromonas salmonicida O23A
KEGG pathway aeo00071
Organism: Aeromonas salmonicida O23A (Prokaryotes > Bacteria > other Gammaproteobacteria > Aeromonas)
The steps and any description are KEGG's general ones. This genome's genes are matched to them by orthology.
Class: Metabolism > Lipid metabolism

beta-Oxidation (module M00087, complete in this genome):
Step 1: Palmitoyl-CoA => trans-Hexadec-2-enoyl-CoA. Palmitoyl-CoA + FAD <=> trans-Hexadec-2-enoyl-CoA + FADH2 (R01279, EC 1.3.99.-). Catalysed by acyl-CoA dehydrogenase: O23A_p0521, O23A_p1996.
Step 2: trans-Hexadec-2-enoyl-CoA <=> (S)-3-Hydroxyhexadecanoyl-CoA. (S)-3-Hydroxyhexadecanoyl-CoA <=> trans-Hexadec-2-enoyl-CoA + H2O (R04738, EC 4.2.1.17). Catalysed by 3-hydroxyacyl-CoA dehydrogenase / enoyl-CoA hydratase / 3-hydroxybutyryl-CoA epimerase: O23A_p1313; 3-hydroxyacyl-CoA dehydrogenase / enoyl-CoA hydratase / 3-hydroxybutyryl-CoA epimerase / enoyl-CoA isomerase: O23A_p3753.
Step 3: (S)-3-Hydroxyhexadecanoyl-CoA <=> 3-Oxopalmitoyl-CoA. (S)-3-Hydroxyhexadecanoyl-CoA + NAD+ <=> 3-Oxopalmitoyl-CoA + NADH + H+ (R04737, EC 1.1.1.35). Catalysed by 3-hydroxyacyl-CoA dehydrogenase / enoyl-CoA hydratase / 3-hydroxybutyryl-CoA epimerase: O23A_p1313; 3-hydroxyacyl-CoA dehydrogenase / enoyl-CoA hydratase / 3-hydroxybutyryl-CoA epimerase / enoyl-CoA isomerase: O23A_p3753.
Step 4: 3-Oxopalmitoyl-CoA <=> Tetradecanoyl-CoA + Acetyl-CoA. Tetradecanoyl-CoA + Acetyl-CoA <=> CoA + 3-Oxopalmitoyl-CoA (R03991, EC 2.3.1.16). Catalysed by acetyl-CoA acyltransferase: O23A_p1312, O23A_p3752.
Step 5: Tetradecanoyl-CoA => trans-Tetradec-2-enoyl-CoA. Tetradecanoyl-CoA + FAD <=> trans-Tetradec-2-enoyl-CoA + FADH2 (R03990, EC 1.3.99.-). Catalysed by acyl-CoA dehydrogenase: O23A_p0521, O23A_p1996.
Step 6: trans-Tetradec-2-enoyl-CoA <=> (S)-3-Hydroxytetradecanoyl-CoA. (S)-3-Hydroxytetradecanoyl-CoA <=> trans-Tetradec-2-enoyl-CoA + H2O (R04740, EC 4.2.1.17). Catalysed by 3-hydroxyacyl-CoA dehydrogenase / enoyl-CoA hydratase / 3-hydroxybutyryl-CoA epimerase: O23A_p1313; 3-hydroxyacyl-CoA dehydrogenase / enoyl-CoA hydratase / 3-hydroxybutyryl-CoA epimerase / enoyl-CoA isomerase: O23A_p3753.
Step 7: (S)-3-Hydroxytetradecanoyl-CoA <=> 3-Oxotetradecanoyl-CoA. (S)-3-Hydroxytetradecanoyl-CoA + NAD+ <=> 3-Oxotetradecanoyl-CoA + NADH (R04739, EC 1.1.1.35). Catalysed by 3-hydroxyacyl-CoA dehydrogenase / enoyl-CoA hydratase / 3-hydroxybutyryl-CoA epimerase: O23A_p1313; 3-hydroxyacyl-CoA dehydrogenase / enoyl-CoA hydratase / 3-hydroxybutyryl-CoA epimerase / enoyl-CoA isomerase: O23A_p3753.
Step 8: 3-Oxotetradecanoyl-CoA <=> Lauroyl-CoA + Acetyl-CoA. Lauroyl-CoA + Acetyl-CoA <=> CoA + 3-Oxotetradecanoyl-CoA (R03858, EC 2.3.1.16). Catalysed by acetyl-CoA acyltransferase: O23A_p1312, O23A_p3752.
Step 9: Lauroyl-CoA => 2-trans-Dodecenoyl-CoA. Lauroyl-CoA + FAD <=> 2-trans-Dodecenoyl-CoA + FADH2 (R03857, EC 1.3.99.-). Catalysed by acyl-CoA dehydrogenase: O23A_p0521, O23A_p1996.
Step 10: 2-trans-Dodecenoyl-CoA <=> (S)-3-Hydroxydodecanoyl-CoA. (S)-3-Hydroxydodecanoyl-CoA <=> 2-trans-Dodecenoyl-CoA + H2O (R04170, EC 4.2.1.17). Catalysed by 3-hydroxyacyl-CoA dehydrogenase / enoyl-CoA hydratase / 3-hydroxybutyryl-CoA epimerase: O23A_p1313; 3-hydroxyacyl-CoA dehydrogenase / enoyl-CoA hydratase / 3-hydroxybutyryl-CoA epimerase / enoyl-CoA isomerase: O23A_p3753.
Step 11: (S)-3-Hydroxydodecanoyl-CoA <=> 3-Oxododecanoyl-CoA. (S)-3-Hydroxydodecanoyl-CoA + NAD+ <=> 3-Oxododecanoyl-CoA + NADH + H+ (R04741, EC 1.1.1.35). Catalysed by 3-hydroxyacyl-CoA dehydrogenase / enoyl-CoA hydratase / 3-hydroxybutyryl-CoA epimerase: O23A_p1313; 3-hydroxyacyl-CoA dehydrogenase / enoyl-CoA hydratase / 3-hydroxybutyryl-CoA epimerase / enoyl-CoA isomerase: O23A_p3753.
Step 12: 3-Oxododecanoyl-CoA <=> Decanoyl-CoA + Acetyl-CoA. Decanoyl-CoA + Acetyl-CoA <=> CoA + 3-Oxododecanoyl-CoA (R04742, EC 2.3.1.16). Catalysed by acetyl-CoA acyltransferase: O23A_p1312, O23A_p3752.
Step 13: Decanoyl-CoA => trans-Dec-2-enoyl-CoA. Decanoyl-CoA + FAD <=> trans-Dec-2-enoyl-CoA + FADH2 (R04754, EC 1.3.99.-). Catalysed by acyl-CoA dehydrogenase: O23A_p0521, O23A_p1996.
Step 14: trans-Dec-2-enoyl-CoA <=> (S)-Hydroxydecanoyl-CoA. (S)-Hydroxydecanoyl-CoA <=> trans-Dec-2-enoyl-CoA + H2O (R04744, EC 4.2.1.17). Catalysed by 3-hydroxyacyl-CoA dehydrogenase / enoyl-CoA hydratase / 3-hydroxybutyryl-CoA epimerase: O23A_p1313; 3-hydroxyacyl-CoA dehydrogenase / enoyl-CoA hydratase / 3-hydroxybutyryl-CoA epimerase / enoyl-CoA isomerase: O23A_p3753.
Step 15: (S)-Hydroxydecanoyl-CoA <=> 3-Oxodecanoyl-CoA. Reaction R04743. No gene is listed for this step.
Step 16: 3-Oxodecanoyl-CoA <=> Octanoyl-CoA + Acetyl-CoA. Octanoyl-CoA + Acetyl-CoA <=> CoA + 3-Oxodecanoyl-CoA (R03778, EC 2.3.1.16). Catalysed by acetyl-CoA acyltransferase: O23A_p1312, O23A_p3752.
Step 17: Octanoyl-CoA => trans-Oct-2-enoyl-CoA. Octanoyl-CoA + FAD <=> trans-Oct-2-enoyl-CoA + FADH2 (R03777, EC 1.3.99.-). Catalysed by acyl-CoA dehydrogenase: O23A_p0521, O23A_p1996.
Step 18: trans-Oct-2-enoyl-CoA <=> (S)-3-Hydroxyoctanoyl-CoA. (S)-3-Hydroxyoctanoyl-CoA <=> trans-Oct-2-enoyl-CoA + H2O (R04746, EC 4.2.1.17). Catalysed by 3-hydroxyacyl-CoA dehydrogenase / enoyl-CoA hydratase / 3-hydroxybutyryl-CoA epimerase: O23A_p1313; 3-hydroxyacyl-CoA dehydrogenase / enoyl-CoA hydratase / 3-hydroxybutyryl-CoA epimerase / enoyl-CoA isomerase: O23A_p3753.
Step 19: (S)-3-Hydroxyoctanoyl-CoA <=> 3-Oxooctanoyl-CoA. (S)-3-Hydroxyoctanoyl-CoA + NAD+ <=> 3-Oxooctanoyl-CoA + NADH + H+ (R04745, EC 1.1.1.35). Catalysed by 3-hydroxyacyl-CoA dehydrogenase / enoyl-CoA hydratase / 3-hydroxybutyryl-CoA epimerase: O23A_p1313; 3-hydroxyacyl-CoA dehydrogenase / enoyl-CoA hydratase / 3-hydroxybutyryl-CoA epimerase / enoyl-CoA isomerase: O23A_p3753.
Step 20: 3-Oxooctanoyl-CoA <=> Hexanoyl-CoA + Acetyl-CoA. Hexanoyl-CoA + Acetyl-CoA <=> CoA + 3-Oxooctanoyl-CoA (R04747, EC 2.3.1.16). Catalysed by acetyl-CoA acyltransferase: O23A_p1312, O23A_p3752.
Step 21: Hexanoyl-CoA => trans-Hex-2-enoyl-CoA. Hexanoyl-CoA + FAD <=> trans-Hex-2-enoyl-CoA + FADH2 (R04751, EC 1.3.99.-). Catalysed by acyl-CoA dehydrogenase: O23A_p0521, O23A_p1996.
Step 22: trans-Hex-2-enoyl-CoA <=> (S)-Hydroxyhexanoyl-CoA. (S)-Hydroxyhexanoyl-CoA <=> trans-Hex-2-enoyl-CoA + H2O (R04749, EC 4.2.1.17). Catalysed by 3-hydroxyacyl-CoA dehydrogenase / enoyl-CoA hydratase / 3-hydroxybutyryl-CoA epimerase: O23A_p1313; 3-hydroxyacyl-CoA dehydrogenase / enoyl-CoA hydratase / 3-hydroxybutyryl-CoA epimerase / enoyl-CoA isomerase: O23A_p3753.
Step 23: (S)-Hydroxyhexanoyl-CoA <=> 3-Oxohexanoyl-CoA. (S)-Hydroxyhexanoyl-CoA + NAD+ <=> 3-Oxohexanoyl-CoA + NADH + H+ (R04748, EC 1.1.1.35). Catalysed by 3-hydroxyacyl-CoA dehydrogenase / enoyl-CoA hydratase / 3-hydroxybutyryl-CoA epimerase: O23A_p1313; 3-hydroxyacyl-CoA dehydrogenase / enoyl-CoA hydratase / 3-hydroxybutyryl-CoA epimerase / enoyl-CoA isomerase: O23A_p3753.
Step 24: 3-Oxohexanoyl-CoA <=> Butanoyl-CoA + Acetyl-CoA. Acetyl-CoA + Butanoyl-CoA <=> CoA + 3-Oxohexanoyl-CoA (R01177, EC 2.3.1.16, 2.3.1.9). Catalysed by acetyl-CoA C-acetyltransferase: O23A_p1299; acetyl-CoA acyltransferase: O23A_p1312, O23A_p3752.
Step 25: Butanoyl-CoA => Crotonoyl-CoA. Butanoyl-CoA + FAD <=> FADH2 + Crotonoyl-CoA (R01175, EC 1.3.99.-). Catalysed by acyl-CoA dehydrogenase: O23A_p0521, O23A_p1996.
Step 26: Crotonoyl-CoA <=> (S)-3-Hydroxybutanoyl-CoA. (S)-3-Hydroxybutanoyl-CoA <=> Crotonoyl-CoA + H2O (R03026, EC 4.2.1.17). Catalysed by 3-hydroxyacyl-CoA dehydrogenase / enoyl-CoA hydratase / 3-hydroxybutyryl-CoA epimerase: O23A_p1313; 3-hydroxyacyl-CoA dehydrogenase / enoyl-CoA hydratase / 3-hydroxybutyryl-CoA epimerase / enoyl-CoA isomerase: O23A_p3753.
Step 27: (S)-3-Hydroxybutanoyl-CoA <=> Acetoacetyl-CoA. (S)-3-Hydroxybutanoyl-CoA + NAD+ <=> Acetoacetyl-CoA + NADH + H+ (R01975, EC 1.1.1.35). Catalysed by 3-hydroxyacyl-CoA dehydrogenase / enoyl-CoA hydratase / 3-hydroxybutyryl-CoA epimerase: O23A_p1313; 3-hydroxyacyl-CoA dehydrogenase / enoyl-CoA hydratase / 3-hydroxybutyryl-CoA epimerase / enoyl-CoA isomerase: O23A_p3753.
Step 28: Acetoacetyl-CoA <=> Acetyl-CoA. 2 Acetyl-CoA <=> CoA + Acetoacetyl-CoA (R00238, EC 2.3.1.16, 2.3.1.9). Catalysed by acetyl-CoA C-acetyltransferase: O23A_p1299; acetyl-CoA acyltransferase: O23A_p1312, O23A_p3752.

Further reactions:
  Hexadecanoic acid <=> Palmitoyl-CoA. ATP + Hexadecanoic acid + CoA <=> AMP + Palmitoyl-CoA + Diphosphate (R01280, EC 6.2.1.3). Catalysed by long-chain-fatty-acid---CoA ligase: O23A_p1475, O23A_p1682, O23A_p2877.
  (S)-3-Hydroxybutanoyl-CoA <=> (R)-3-Hydroxybutanoyl-CoA (R03276, EC 5.1.2.3). Catalysed by 3-hydroxyacyl-CoA dehydrogenase / enoyl-CoA hydratase / 3-hydroxybutyryl-CoA epimerase: O23A_p1313; 3-hydroxyacyl-CoA dehydrogenase / enoyl-CoA hydratase / 3-hydroxybutyryl-CoA epimerase / enoyl-CoA isomerase: O23A_p3753.
  cis,cis-3,6-Dodecadienoyl-CoA <=> trans,cis-Lauro-2,6-dienoyl-CoA (R04756, EC 5.3.3.8). Catalysed by 3-hydroxyacyl-CoA dehydrogenase / enoyl-CoA hydratase / 3-hydroxybutyryl-CoA epimerase / enoyl-CoA isomerase: O23A_p3753.
  Primary alcohol <=> Aldehyde. Primary alcohol + NAD+ <=> Aldehyde + NADH + H+ (R00623, EC 1.1.1.1). Catalysed by S-(hydroxymethyl)glutathione dehydrogenase / alcohol dehydrogenase: O23A_p3497; acetaldehyde dehydrogenase / alcohol dehydrogenase: O23A_p0983; alcohol dehydrogenase: O23A_p2110.

Modules complete in this genome:
  beta-Oxidation, acyl-CoA synthesis (M00086)
  beta-Oxidation (M00087)
